Pathway: Metabolic pathways - Phyllopteryx taeniolatus (common seadragon) (part 7 of 13)
KEGG pathway ptao01100
Organism: Phyllopteryx taeniolatus (common seadragon) (Eukaryotes > Animals > Fishes > other Teleostei)
The steps and any description are KEGG's general ones. This genome's genes are matched to them by orthology.

Further reactions:
  L-Cystathionine <=> L-Cysteine. L-Cystathionine + H2O <=> L-Cysteine + Ammonia + 2-Oxobutanoate (R01001, EC 4.4.1.1). Catalysed by cystathionine gamma-lyase: 133480311.
  L-Tyrosine <=> Tyramine. L-Tyrosine <=> Tyramine + CO2 (R00736, EC 4.1.1.28). Catalysed by aromatic-L-amino-acid/L-tryptophan decarboxylase: ddc.
  Ammonia <=> L-Glutamine. ATP + L-Glutamate + Ammonia <=> ADP + Orthophosphate + L-Glutamine (R00253, EC 6.3.1.2). Catalysed by glutamine synthetase: 133480296, 133488786, 133490194.
  (2R)-3-Sulfolactate <=> 3-Sulfopyruvate. (2R)-3-Sulfolactate + NAD+ <=> 3-Sulfopyruvate + NADH + H+ (R07136, EC 1.1.1.37). Catalysed by malate dehydrogenase: 133476595, 133486234; malate dehydrogenase: mdh2.
  N-Acetylornithine <=> L-Ornithine. N-Acetylornithine + H2O <=> Acetate + L-Ornithine (R00669, EC 3.5.1.14). Catalysed by aminoacylase: 133483961.
  L-Aspartate <=> beta-Alanine. L-Aspartate <=> beta-Alanine + CO2 (R00489, EC 4.1.1.15). Catalysed by glutamate decarboxylase: gad2, 133487188, gad3, 133489057.
  Acetoacetate <=> (R)-3-Hydroxybutanoate. (R)-3-Hydroxybutanoate + NAD+ <=> Acetoacetate + NADH + H+ (R01361, EC 1.1.1.30). Catalysed by 3-hydroxybutyrate dehydrogenase: bdh1 (133470544).
  Spermine <=> 3-Aminopropanal. Spermine + Oxygen + H2O <=> Spermidine + 3-Aminopropanal + Hydrogen peroxide (R09076, EC 1.5.3.16). Catalysed by spermine oxidase: smox (133477229).
  3-Aminopropanal <=> beta-Alanine. 3-Aminopropanal + NAD+ + H2O <=> beta-Alanine + NADH + H+ (R00904, EC 1.2.1.3, 1.2.1.5). Catalysed by aldehyde dehydrogenase (NAD+): aldh16a1, aldh3a2b, 133479626, 133482201; aldehyde dehydrogenase (NAD(P)+): aldh3b4 (133475412); aldehyde dehydrogenase family 9 member A1: aldh9a1a.1, aldh9a1b; aldehyde dehydrogenase family 7 member A1: aldh7a1.
  dTDP-glucose <=> dTDP-4-oxo-6-deoxy-D-glucose. dTDP-glucose <=> dTDP-4-oxo-6-deoxy-D-glucose + H2O (R06513, EC 4.2.1.46). Catalysed by dTDP-glucose 4,6-dehydratase: 133477534.
  N-Acetyl-alpha-D-galactosamine 1-phosphate <=> UDP-N-acetyl-D-galactosamine. UTP + N-Acetyl-alpha-D-galactosamine 1-phosphate <=> Diphosphate + UDP-N-acetyl-D-galactosamine (R10183, EC 2.7.7.83). Catalysed by UDP-N-acetylglucosamine/UDP-N-acetylgalactosamine diphosphorylase: uap1.
  Glycerone <=> Glycerone phosphate. ATP + Glycerone <=> ADP + Glycerone phosphate (R01011, EC 2.7.1.29). Catalysed by triose/dihydroxyacetone kinase / FAD-AMP lyase (cyclizing): tkfc (133472715).
  (S)-Malate <=> Pyruvate + CO2. (S)-Malate + NADP+ <=> Pyruvate + CO2 + NADPH + H+ (R00216, EC 1.1.1.40). Catalysed by malate dehydrogenase (oxaloacetate-decarboxylating)(NADP+): me1 (133479512), me3 (133486771).
  Sulfate <=> Adenylyl sulfate. ATP + Sulfate <=> Diphosphate + Adenylyl sulfate (R00529, EC 2.7.7.4). Catalysed by 3'-phosphoadenosine 5'-phosphosulfate synthase: papss1 (133476849), 133486223.
  Adenylyl sulfate <=> 3'-Phosphoadenylyl sulfate. ATP + Adenylyl sulfate <=> ADP + 3'-Phosphoadenylyl sulfate (R00509, EC 2.7.1.25). Catalysed by 3'-phosphoadenosine 5'-phosphosulfate synthase: papss1, 133486223.
  2,5-Dioxopentanoate <=> 2-Oxoglutarate. 2,5-Dioxopentanoate + NADP+ + H2O <=> 2-Oxoglutarate + NADPH + H+ (R00264, EC 1.2.1.3). Catalysed by aldehyde dehydrogenase (NAD+): aldh16a1, aldh3a2b, 133479626, 133482201.
  Phenylpyruvate <=> L-Phenylalanine. L-Phenylalanine + 2-Oxoglutarate <=> Phenylpyruvate + L-Glutamate (R00694, EC 2.6.1.1, 2.6.1.5). Catalysed by tyrosine aminotransferase: tat; aspartate aminotransferase, cytoplasmic: 133476780, got1; aspartate aminotransferase, mitochondrial: 133474421.
  L-Glutamate 5-semialdehyde <=> L-Glutamate. L-Glutamate 5-semialdehyde + NADP+ + H2O <=> L-Glutamate + NADPH + H+ (R13148, EC 1.2.1.88). Catalysed by 1-pyrroline-5-carboxylate dehydrogenase: aldh4a1 (133483152).
  D-Mannose 6-phosphate <=> 3-Deoxy-D-glycero-D-galacto-non-2-ulopyranosonate 9-phosphate. Phosphoenolpyruvate + D-Mannose 6-phosphate + H2O <=> 3-Deoxy-D-glycero-D-galacto-non-2-ulopyranosonate 9-phosphate + Orthophosphate (R11439, EC 2.5.1.132). Catalysed by sialic acid synthase: 133476244, 133476245.
  3-Deoxy-D-glycero-D-galacto-non-2-ulopyranosonate <=> CMP-3-deoxy-D-glycero-D-galacto-non-2-ulopyranosonate. CTP + 3-Deoxy-D-glycero-D-galacto-non-2-ulopyranosonate <=> Diphosphate + CMP-3-deoxy-D-glycero-D-galacto-non-2-ulopyranosonate (R11441, EC 2.7.7.92). Catalysed by N-acylneuraminate/3-deoxy-D-glycero-D-galacto-nononate cytidylyltransferase: cmasa.
  UDP-glucuronate <=> UDP-D-xylose. UDP-glucuronate <=> UDP-D-xylose + CO2 (R01384, EC 4.1.1.35). Catalysed by UDP-glucuronate decarboxylase: uxs1 (133486579).
  N-Acetyl-D-glucosamine <=> N-Acetyl-D-glucosamine 6-phosphate. ATP + N-Acetyl-D-glucosamine <=> ADP + N-Acetyl-D-glucosamine 6-phosphate (R01201, EC 2.7.1.59). Catalysed by N-acetylglucosamine kinase: nagk (133472621).
  L-Ornithine <=> Putrescine. L-Ornithine <=> Putrescine + CO2 (R00670, EC 4.1.1.17). Catalysed by ornithine decarboxylase: odc1 (133487638).
  Lc3Cer <=> Paragloboside. UDP-D-galactose + Lc3Cer <=> UDP + Paragloboside (R05977, EC 2.4.1.275, 2.4.1.-). Catalysed by beta-1,4-galactosyltransferase 1: 133469982, b4galt1l; beta-1,4-galactosyltransferase 2: b4galt2; beta-1,4-galactosyltransferase 3: si:dkey-199f5.8, 133485678, b4galt3; beta-1,4-galactosyltransferase 4: b4galt4 (133467356).
  Hexadecanoic acid <=> Palmitoyl-CoA. ATP + Hexadecanoic acid + CoA <=> AMP + Palmitoyl-CoA + Diphosphate (R01280, EC 6.2.1.3). Catalysed by long-chain-fatty-acid---CoA ligase: acsl6 (133466769), acsl5 (133468921), acsl2 (133475033), acsl1a (133477219), acsl3a (133482745), 133484748, acsl4a (133485253), acsl3b (133488811); long-chain-fatty-acid---CoA ligase: 133474894, acsbg2 (133481019).
  Ubiquinone + NADH + H+ => Ubiquinol + NAD+. Ubiquinone + NADH + H+ + 4 H+ <=> Ubiquinol + NAD+ + 4 H+ (R11945, EC 7.1.1.2). Catalysed by NADH-ubiquinone oxidoreductase chain 1: ND1 (74193740); NADH-ubiquinone oxidoreductase chain 2: ND2 (74193744); NADH-ubiquinone oxidoreductase chain 3: ND3 (74193759); NADH-ubiquinone oxidoreductase chain 4: ND4 (74193762); NADH-ubiquinone oxidoreductase chain 4L: ND4L (74193761); NADH-ubiquinone oxidoreductase chain 5: ND5 (74193766); NADH-ubiquinone oxidoreductase chain 6: ND6 (74193767); NADH dehydrogenase (ubiquinone) Fe-S protein 1: ndufs1 (133490141); NADH dehydrogenase (ubiquinone) Fe-S protein 2: ndufs2 (133472851); NADH dehydrogenase (ubiquinone) Fe-S protein 3: ndufs3 (133473321); NADH dehydrogenase (ubiquinone) Fe-S protein 7: ndufs7 (133480857); NADH dehydrogenase (ubiquinone) Fe-S protein 8: ndufs8b (133484339); NADH dehydrogenase (ubiquinone) flavoprotein 1: ndufv1 (133471265); NADH dehydrogenase (ubiquinone) flavoprotein 2: ndufv2 (133489527).
  Ubiquinone + Succinate <=> Ubiquinol + Fumarate (R13223, EC 1.3.5.1). Catalysed by succinate dehydrogenase (ubiquinone) flavoprotein subunit: sdha; succinate dehydrogenase (ubiquinone) iron-sulfur subunit: sdhb.
  D-Ribose 5-phosphate <=> 5-Phospho-alpha-D-ribose 1-diphosphate. ATP + D-Ribose 5-phosphate <=> AMP + 5-Phospho-alpha-D-ribose 1-diphosphate (R01049, EC 2.7.6.1). Catalysed by ribose-phosphate pyrophosphokinase: 133478309, 133484443.
  (Glc)3 (GlcNAc)2 (Man)9 (PP-Dol)1 + Protein asparagine <=> Dolichyl diphosphate + (Glc)3 (GlcNAc)2 (Man)9 (Asn)1. Protein asparagine + G00008 <=> Dolichyl diphosphate + G00009 (R05976, EC 2.4.99.18). Catalysed by dolichyl-diphosphooligosaccharide---protein glycosyltransferase subunit 4: ost4 (133467977); dolichyl-diphosphooligosaccharide---protein glycosyltransferase: stt3a (133467244), stt3b (133470826); dolichyl-diphosphooligosaccharide---protein glycosyltransferase subunit 1 (ribophorin I): rpn1 (133483786); dolichyl-diphosphooligosaccharide---protein glycosyltransferase subunit 2 (ribophorin II): rpn2 (133483668); dolichyl-diphosphooligosaccharide---protein glycosyltransferase subunit DAD1/OST2: dad1 (133488936); dolichyl-diphosphooligosaccharide---protein glycosyltransferase subunit DDOST/WBP1: ddost (133485281).
  ADP + Orthophosphate <=> ATP + H2O. ATP + H2O <=> ADP + Orthophosphate (R00086, EC 3.6.1.15, 3.6.1.5, 3.6.1.-). Catalysed by adenosinetriphosphatase: 133465137; apyrase: entpd1 (133469666), entpd3 (133479789); nucleoside-triphosphatase: ntpcr (133485511).
  Malonyl-[acyl-carrier protein] + Hexadecanoyl-[acp] <=> 3-Oxostearoyl-[acp]. Hexadecanoyl-[acp] + Malonyl-[acyl-carrier protein] <=> 3-Oxostearoyl-[acp] + Acyl-carrier protein + CO2 (R07762, EC 2.3.1.179, 2.3.1.199). Catalysed by 3-oxoacyl-[acyl-carrier-protein] synthase II: oxsm; elongation of very long chain fatty acids protein 6: 133476560, elovl6 (133484901).
  Octanoyl-[acp] <=> Octanoic acid. Octanoyl-[acp] + H2O <=> Acyl-carrier protein + Octanoic acid (R08157, EC 3.1.2.21). Catalysed by medium-chain acyl-[acyl-carrier-protein] hydrolase: olah.
  Decanoyl-[acp] <=> Decanoic acid. Decanoyl-[acp] + H2O <=> Acyl-carrier protein + Decanoic acid (R08158, EC 3.1.2.21). Catalysed by medium-chain acyl-[acyl-carrier-protein] hydrolase: olah.
  Tetradecanoyl-[acp] <=> Tetradecanoic acid. Tetradecanoyl-[acp] + H2O <=> Acyl-carrier protein + Tetradecanoic acid (R08159, EC 3.1.2.14). Catalysed by fatty acid synthase, animal type: fasn.
  Hexadecanoyl-[acp] <=> Hexadecanoic acid. Hexadecanoyl-[acp] + H2O <=> Acyl-carrier protein + Hexadecanoic acid (R01706, EC 2.3.1.85). Catalysed by fatty acid synthase, animal type: fasn.
  Hexadecanoic acid <=> Palmitoyl-CoA. Palmitoyl-CoA + H2O <=> CoA + Hexadecanoic acid (R01274, EC 3.1.2.2, 3.1.2.22). Catalysed by acyl-coenzyme A thioesterase 1/2/4: acot20 (133468567), 133478209, 133489287, 133489444; palmitoyl-protein thioesterase: ppt2b (133471406), ppt1 (133471463), 133480049; acyl-coenzyme A thioesterase 7: acot7 (133483007).
  Palmitoyl-CoA + Retinol <=> CoA + Retinyl palmitate (R02367, EC 2.3.1.76). Catalysed by diacylglycerol O-acyltransferase 1: 133470937, 133479934.
  Links Retinyl palmitate and Hexadecanoic acid + Retinol. Retinyl palmitate + H2O <=> Retinol + Hexadecanoic acid (R02368, EC 3.1.1.-). Catalysed by patatin-like phospholipase domain-containing protein 4: pnpla4 (133483590).
  Retinol <=> Retinal. Retinol + NAD+ <=> Retinal + NADH + H+ (R02124, EC 1.1.1.1, 1.1.1.105). Catalysed by S-(hydroxymethyl)glutathione dehydrogenase / alcohol dehydrogenase: 133484646, 133487350; all-trans-retinol dehydrogenase (NAD+): 133488676; dehydrogenase/reductase SDR family member 7C: 133466021, dhrs7cb (133469073).
  Retinal <=> beta-Carotene. beta-Carotene + Oxygen <=> 2 Retinal (R00032, EC 1.13.11.63). Catalysed by beta-carotene 15,15'-dioxygenase: bco1 (133470453), bco1l (133484399).
  Retinal <=> Retinoate. Retinal + NAD+ + H2O <=> Retinoate + NADH + H+ (R02123, EC 1.2.1.36). Catalysed by retinal dehydrogenase: aldh1a2 (133468653).
  Retinoate <=> all-trans-4-Hydroxyretinoic acid. Retinoate + [Reduced NADPH---hemoprotein reductase] + Oxygen <=> all-trans-4-Hydroxyretinoic acid + [Oxidized NADPH---hemoprotein reductase] + H2O (R08392, EC 1.14.14.1, 1.14.14.-). Catalysed by cytochrome P450 family 3 subfamily A: 133485946, 133489818; cytochrome P450 family 26 subfamily A: cyp26a1 (133469098); cytochrome P450 family 26 subfamily B: cyp26b1 (133472726); cytochrome P450 family 26 subfamily C: cyp26c1 (133486051).
  Retinal <=> Retinoate. Retinal + Oxygen + H2O <=> Retinoate + Hydrogen peroxide (R02125, EC 1.2.3.1). Catalysed by aldehyde oxidase: aox6 (133479062).
  Links Retinol and Retinyl ester. Acyl-CoA + Retinol <=> CoA + Retinyl ester (R02366, EC 2.3.1.76). Catalysed by diacylglycerol O-acyltransferase 1: 133470937, 133479934.
  Links Retinyl ester and 11-cis-Retinol. Retinyl ester + H2O <=> 11-cis-Retinol + Fatty acid (R08388, EC 3.1.1.64). Catalysed by retinoid isomerohydrolase / lutein isomerase: 133480941, rpe65a (133489392).
  11-cis-Retinol <=> 11-cis-Retinyl palmitate. Palmitoyl-CoA + 11-cis-Retinol <=> CoA + 11-cis-Retinyl palmitate (R08381, EC 2.3.1.76). Catalysed by diacylglycerol O-acyltransferase 1: 133470937, 133479934.
  11-cis-Retinol <=> 11-cis-Retinyl palmitate. Palmitoylphosphatidylcholine + 11-cis-Retinol <=> 11-cis-Retinyl palmitate + 2-Acyl-sn-glycero-3-phosphocholine (R08389, EC 2.3.1.135). Catalysed by phosphatidylcholine-retinol O-acyltransferase: 133472748, lrata (133476725), si:dkey-30k22.5 (133476726).
  Retinol <=> Retinal. Retinol + NADP+ <=> Retinal + NADPH + H+ (R08379, EC 1.1.1.300, 1.1.1.-). Catalysed by short-chain dehydrogenase/reductase 3: dhrs3b (133483908); dehydrogenase/reductase SDR family member 4: dhrs4 (133472892); retinol dehydrogenase 8: rdh8a (133466273), 133476654, zgc:109982 (133480335); retinol dehydrogenase 12: si:dkey-73n8.3 (133469961), zgc:112332 (133469963), rdh12l (133470348), si:ch211-107o10.3 (133474245), rdh12 (133487699), crdhl (133487725); retinol dehydrogenase 13: 133469229.
  Links Retinol and Retinyl ester. Phosphatidylcholine + Retinol <=> 2-Acyl-sn-glycero-3-phosphocholine + Retinyl ester (R08387, EC 2.3.1.135). Catalysed by phosphatidylcholine-retinol O-acyltransferase: 133472748, lrata, si:dkey-30k22.5.
  CoA <=> Acyl-carrier protein. CoA + Apo-[acyl-carrier protein] <=> Adenosine 3',5'-bisphosphate + Acyl-carrier protein (R01625, EC 2.7.8.-). Catalysed by 4'-phosphopantetheinyl transferase: aasdhppt (133482457).
  Pantetheine 4'-phosphate <=> Dephospho-CoA. Dephospho-CoA + H2O <=> Pantetheine 4'-phosphate + AMP (R03036, EC 3.6.1.9). Catalysed by ectonucleotide pyrophosphatase/phosphodiesterase family member 1/3: enpp1 (133468061), 133471474.
  Acetyl-CoA <=> Malonyl-CoA. Malonyl-CoA <=> Acetyl-CoA + CO2 (R00233, EC 4.1.1.9). Catalysed by malonyl-CoA decarboxylase: mlycd (133478692).
  Malonyl-CoA <=> Very-long-chain 3-oxoacyl-CoA. Very-long-chain acyl-CoA + Malonyl-CoA <=> Very-long-chain 3-oxoacyl-CoA + CO2 + CoA (R10825, EC 2.3.1.199). Catalysed by elongation of very long chain fatty acids protein 6: 133476560, elovl6; elongation of very long chain fatty acids protein 5: elovl5 (133485607); elongation of very long chain fatty acids protein 1: elovl1b (133480800), elovl1a (133489130); elongation of very long chain fatty acids protein 4: 133468566, elovl4a (133479155), elovl8b (133481284), 133488792; elongation of very long chain fatty acids protein 7: elovl7a (133475258).
  Acetoacetyl-CoA <=> Acetoacetate. Succinyl-CoA + Acetoacetate <=> Succinate + Acetoacetyl-CoA (R00410, EC 2.8.3.5). Catalysed by 3-oxoacid CoA-transferase: oxct1a (133475234).
  Acetoacetyl-CoA <=> Acetoacetate. ATP + Acetoacetate + CoA <=> AMP + Diphosphate + Acetoacetyl-CoA (R01357, EC 6.2.1.16). Catalysed by acetoacetyl-CoA synthetase: aacs (133474816).
  Cholesterol <=> Cholesterol sulfate. Cholesterol + 3'-Phosphoadenylyl sulfate <=> Cholesterol sulfate + Adenosine 3',5'-bisphosphate (R08977, EC 2.8.2.2). Catalysed by alcohol sulfotransferase: 133469384, sult2st3 (133479447).
  Cholesterol <=> 7-Dehydrocholesterol. Cholesterol + Oxygen + NADH + H+ <=> 7-Dehydrocholesterol + NAD+ + 2 H2O (R11007, EC 1.14.19.21). Catalysed by cholesterol 7-desaturase: zgc:92275 (133490188).
  Cholesterol <=> 7-Dehydrocholesterol. Cholesterol + Oxygen + NADPH + H+ <=> 7-Dehydrocholesterol + NADP+ + 2 H2O (R11008, EC 1.14.19.21). Catalysed by cholesterol 7-desaturase: zgc:92275.
  3alpha,7alpha-Dihydroxy-5beta-cholestane <=> 3alpha,7alpha,12alpha-Trihydroxy-5beta-cholestane. 3alpha,7alpha-Dihydroxy-5beta-cholestane + [Reduced NADPH---hemoprotein reductase] + Oxygen <=> 3alpha,7alpha,12alpha-Trihydroxy-5beta-cholestane + [Oxidized NADPH---hemoprotein reductase] + H2O (R07204, EC 1.14.14.139). Catalysed by sterol 12-alpha-hydroxylase: 133488702.
  Episterol <=> 5,7,24(28)-Ergostatrienol. Episterol + 2 Ferrocytochrome b5 + Oxygen + 2 H+ <=> 5,7,24(28)-Ergostatrienol + 2 Ferricytochrome b5 + 2 H2O (R07505). Catalysed by Delta7-sterol 5-desaturase: 133466928, 133478651.
  24-Methylenecholesterol <=> 24-epi-Campesterol. 24-Methylenecholesterol + NADPH + H+ <=> 24-epi-Campesterol + NADP+ (R11096, EC 1.3.1.-). Catalysed by Delta24-sterol reductase: dhcr24.
  Carnosine <=> beta-Alanyl-N(pi)-methyl-L-histidine. S-Adenosyl-L-methionine + Carnosine <=> S-Adenosyl-L-homocysteine + beta-Alanyl-N(pi)-methyl-L-histidine (R02144, EC 2.1.1.22). Catalysed by carnosine N-methyltransferase: carnmt1 (133475577).
  beta-Alanine <=> Carnosine. Carnosine + H2O <=> beta-Alanine + L-Histidine (R01166, EC 3.4.13.18). Catalysed by cytosolic nonspecific dipeptidase: cndp2 (133470853).
  3-Oxopropanoate <=> beta-Alanine. beta-Alanine + 2-Oxoglutarate <=> 3-Oxopropanoate + L-Glutamate (R00908, EC 2.6.1.19). Catalysed by 4-aminobutyrate aminotransferase / (S)-3-amino-2-methylpropionate transaminase: abat.
  Propanoyl-CoA <=> (S)-Methylmalonyl-CoA. (S)-Methylmalonyl-CoA <=> Propanoyl-CoA + CO2 (R00923, EC 4.1.1.-). Catalysed by ethylmalonyl-CoA/methylmalonyl-CoA decarboxylase: echdc1 (133479150).
  Methylmalonate <=> (R)-Methylmalonyl-CoA. Methylmalonate + CoA + ATP <=> (R)-Methylmalonyl-CoA + AMP + Diphosphate (R03383, EC 6.2.1.-). Catalysed by malonyl-CoA/methylmalonyl-CoA synthetase: acsf3 (133472753).
  Propanoyl-CoA <=> 2-Methylacetoacetyl-CoA. Propanoyl-CoA + Acetyl-CoA <=> CoA + 2-Methylacetoacetyl-CoA (R00927, EC 2.3.1.16). Catalysed by acetyl-CoA acyltransferase 2: acaa2; acetyl-CoA acyltransferase: hadhb; acetyl-CoA acyltransferase 1: acaa1.
  Propanoyl-CoA <=> Enzyme N6-(S-propyldihydrolipoyl)lysine. Propanoyl-CoA + Enzyme N6-(dihydrolipoyl)lysine <=> CoA + Enzyme N6-(S-propyldihydrolipoyl)lysine (R10998, EC 2.3.1.168). Catalysed by 2-oxoisovalerate dehydrogenase E2 component (dihydrolipoyl transacylase): dbt.
  2,5-Dichloro-4-oxohex-2-enedioate <=> 2,5-Dichloro-carboxymethylenebut-2-en-4-olide. 2,5-Dichloro-carboxymethylenebut-2-en-4-olide + H2O <=> 2,5-Dichloro-4-oxohex-2-enedioate (R06835, EC 3.1.1.45). Catalysed by carboxymethylenebutenolidase: cmbl (133470073).
  L-Glutamate <=> L-Glutamine. L-Glutamine + H2O <=> L-Glutamate + Ammonia (R00256, EC 3.5.1.2, 6.3.5.5). Catalysed by glutaminase: 133478935, glsb (133487215), 133488067; carbamoyl-phosphate synthase / aspartate carbamoyltransferase / dihydroorotase: cad.
  2-Oxoglutaramate <=> 2-Oxoglutarate. 2-Oxoglutaramate + H2O <=> 2-Oxoglutarate + Ammonia (R00269, EC 3.5.1.3). Catalysed by omega-amidase: nit2 (133480367).
  L-Glutamate <=> (S)-1-Pyrroline-5-carboxylate. (S)-1-Pyrroline-5-carboxylate + NAD+ + 2 H2O <=> L-Glutamate + NADH + H+ (R00707, EC 1.2.1.88). Catalysed by 1-pyrroline-5-carboxylate dehydrogenase: aldh4a1.
  2-Oxoglutarate <=> L-Glutamate. L-Glutamate + NAD+ + H2O <=> 2-Oxoglutarate + Ammonia + NADH + H+ (R00243, EC 1.4.1.3). Catalysed by glutamate dehydrogenase (NAD(P)+): glud1b, glud1a.
  Glycine + 2-Oxoglutarate <=> Glyoxylate + L-Glutamate. Glycine + H2O + Oxygen <=> Glyoxylate + Ammonia + Hydrogen peroxide (R00366, EC 1.4.3.3). Catalysed by D-amino-acid oxidase: 133475470.
  Glyoxylate <=> Glycolate. Glycolate + NADP+ <=> Glyoxylate + NADPH + H+ (R00465, EC 1.1.1.79). Catalysed by glyoxylate/hydroxypyruvate reductase: grhprb, grhpra.
  Glyoxylate <=> (4R)-4-Hydroxy-2-oxoglutarate. (4R)-4-Hydroxy-2-oxoglutarate <=> Pyruvate + Glyoxylate (R00471, EC 4.1.3.16). Catalysed by 4-hydroxy-2-oxoglutarate aldolase: hoga1 (133476783).
  (4R)-4-Hydroxy-2-oxoglutarate <=> L-erythro-4-Hydroxyglutamate. L-erythro-4-Hydroxyglutamate + 2-Oxoglutarate <=> (4R)-4-Hydroxy-2-oxoglutarate + L-Glutamate (R05052, EC 2.6.1.1). Catalysed by aspartate aminotransferase, cytoplasmic: 133476780, got1; aspartate aminotransferase, mitochondrial: 133474421.
  L-erythro-4-Hydroxyglutamate <=> L-1-Pyrroline-3-hydroxy-5-carboxylate. L-1-Pyrroline-3-hydroxy-5-carboxylate + NAD+ + 2 H2O <=> L-erythro-4-Hydroxyglutamate + NADH + H+ (R04444, EC 1.2.1.88). Catalysed by 1-pyrroline-5-carboxylate dehydrogenase: aldh4a1.
  L-erythro-4-Hydroxyglutamate <=> L-1-Pyrroline-3-hydroxy-5-carboxylate. L-1-Pyrroline-3-hydroxy-5-carboxylate + NADP+ + 2 H2O <=> L-erythro-4-Hydroxyglutamate + NADPH + H+ (R04445, EC 1.2.1.88). Catalysed by 1-pyrroline-5-carboxylate dehydrogenase: aldh4a1.
  L-erythro-4-Hydroxyglutamate <=> L-4-Hydroxyglutamate semialdehyde. L-erythro-4-Hydroxyglutamate + NADH + H+ <=> L-4-Hydroxyglutamate semialdehyde + NAD+ + H2O (R05051, EC 1.2.1.88). Catalysed by 1-pyrroline-5-carboxylate dehydrogenase: aldh4a1.
  L-Serine + Glyoxylate <=> Glycine + Hydroxypyruvate. L-Serine + Pyruvate <=> Hydroxypyruvate + L-Alanine (R00585, EC 2.6.1.51). Catalysed by alanine-glyoxylate transaminase / serine-glyoxylate transaminase / serine-pyruvate transaminase: agxta, agxtb.
  Pyridoxine <=> Pyridoxine phosphate. ATP + Pyridoxine <=> ADP + Pyridoxine phosphate (R01909, EC 2.7.1.35). Catalysed by pyridoxine kinase: pdxkb (133485531), 133486980.
  Pyridoxine <=> Pyridoxine phosphate. Pyridoxine + Orthophosphate <=> Pyridoxine phosphate + H2O (R01911, EC 3.1.3.74). Catalysed by pyridoxal phosphatase: pdxp (133475183); pyridoxal phosphate phosphatase PHOSPHO2: phospho2 (133473781).
  Hydroxypyruvate <=> 2-Hydroxy-3-oxopropanoate (R01394, EC 5.3.1.22). Catalysed by hydroxypyruvate isomerase: hyi (133481070).
  Glycine <=> L-2-Amino-3-oxobutanoic acid. Acetyl-CoA + Glycine <=> CoA + L-2-Amino-3-oxobutanoic acid (R00371, EC 2.3.1.29). Catalysed by glycine C-acetyltransferase: gcat (133466193).
  Glycine <=> L-Threonine. L-Threonine <=> Glycine + Acetaldehyde (R00751, EC 4.1.2.48). Catalysed by threonine aldolase: tha1 (133469258).
  L-Threonine <=> L-2-Amino-3-oxobutanoic acid. L-Threonine + NAD+ <=> L-2-Amino-3-oxobutanoic acid + NADH + H+ (R01465, EC 1.1.1.103). Catalysed by threonine 3-dehydrogenase: tdh (133468499), tdh2 (133488048).
  L-Aspartate <=> N-Acetyl-L-aspartate. Acetyl-CoA + L-Aspartate <=> CoA + N-Acetyl-L-aspartate (R00487, EC 2.3.1.17). Catalysed by aspartate N-acetyltransferase: aspnat (133472511), 133476503.
  L-Aspartate <=> N-Acetyl-L-aspartate. N-Acetyl-L-aspartate + H2O <=> Acetate + L-Aspartate (R00488, EC 3.5.1.15). Catalysed by aspartoacylase: aspa (133467569).
  D-Aspartate <=> Oxaloacetate. D-Aspartate + H2O + Oxygen <=> Oxaloacetate + Ammonia + Hydrogen peroxide (R00359, EC 1.4.3.1). Catalysed by D-aspartate oxidase: ddo (133487932).
  Acetate <=> Acetyl adenylate. ATP + Acetate <=> Diphosphate + Acetyl adenylate (R00316, EC 6.2.1.1). Catalysed by acetyl-CoA synthetase: acss1, acss2.
  Acetyl adenylate <=> Acetyl-CoA. Acetyl adenylate + CoA <=> AMP + Acetyl-CoA (R00236, EC 6.2.1.1). Catalysed by acetyl-CoA synthetase: acss1, acss2.
  Acetaldehyde <=> Acetate. Acetaldehyde + NAD+ + H2O <=> Acetate + NADH + H+ (R00710, EC 1.2.1.3). Catalysed by aldehyde dehydrogenase (NAD+): aldh16a1, aldh3a2b, 133479626, 133482201; aldehyde dehydrogenase family 9 member A1: aldh9a1a.1, aldh9a1b; aldehyde dehydrogenase family 7 member A1: aldh7a1.
  Acetaldehyde <=> Acetate. Acetaldehyde + NADP+ + H2O <=> Acetate + NADPH + H+ (R00711, EC 1.2.1.5). Catalysed by aldehyde dehydrogenase (NAD(P)+): aldh3b4.
  Pyruvate <=> (R)-Lactate. (R)-Lactate + 2 Ferricytochrome c <=> Pyruvate + 2 Ferrocytochrome c + 2 H+ (R00197, EC 1.1.2.4). Catalysed by D-lactate dehydrogenase (cytochrome): ldhd (133477637).
  Acetyl phosphate <=> Acetate. Acetyl phosphate + H2O <=> Acetate + Orthophosphate (R00317, EC 3.6.1.7). Catalysed by acylphosphatase: acyp1 (133487443).
  Pyruvate <=> Acetyl-CoA. Pyruvate + CoA + NAD+ <=> Acetyl-CoA + CO2 + NADH + H+ (R00209, EC 1.2.1.104). Catalysed by pyruvate dehydrogenase E1 component subunit alpha: pdha1a (133466936), 133469923; pyruvate dehydrogenase E1 component subunit beta: pdhb (133483407); dihydrolipoyl dehydrogenase: dldh; pyruvate dehydrogenase E2 component (dihydrolipoyllysine-residue acetyltransferase): dlat (133466807).
  Pyruvate <=> (S)-Lactate. (S)-Lactate + NAD+ <=> Pyruvate + NADH + H+ (R00703, EC 1.1.1.27). Catalysed by L-lactate dehydrogenase: ldhba (133472061), ldha (133477789).
  Pyruvate <=> L-Cysteine. L-Cysteine + H2O <=> Hydrogen sulfide + Pyruvate + Ammonia (R00782, EC 4.4.1.1, 4.4.1.13). Catalysed by kynurenine---oxoglutarate transaminase / cysteine-S-conjugate beta-lyase / glutamine---phenylpyruvate transaminase: 133480684, 133480685, 133489808; cystathionine gamma-lyase: 133480311.
  L-Cystine <=> Thiocysteine. L-Cystine + H2O <=> Pyruvate + Ammonia + Thiocysteine (R02408, EC 4.4.1.1, 4.4.1.13). Catalysed by kynurenine---oxoglutarate transaminase / cysteine-S-conjugate beta-lyase / glutamine---phenylpyruvate transaminase: 133480684, 133480685, 133489808; cystathionine gamma-lyase: 133480311.
  L-Cysteate <=> 3-Sulfopyruvate. L-Cysteate + 2-Oxoglutarate <=> 3-Sulfopyruvate + L-Glutamate (R02433, EC 2.6.1.1). Catalysed by aspartate aminotransferase, cytoplasmic: 133476780, got1; aspartate aminotransferase, mitochondrial: 133474421.
  Pyruvate <=> Mercaptopyruvate. Mercaptopyruvate + Thioredoxin <=> Hydrogen sulfide + Pyruvate + Thioredoxin disulfide (R03105, EC 2.8.1.2). Catalysed by thiosulfate/3-mercaptopyruvate sulfurtransferase: 133466013, mpst (133466014), 133476682.
  Mercaptopyruvate <=> L-Cysteine. L-Cysteine + 2-Oxoglutarate <=> Mercaptopyruvate + L-Glutamate (R00895, EC 2.6.1.3). Catalysed by cysteine transaminase: zgc:110843 (133485036).
  3-Sulfinylpyruvate <=> 3-Sulfino-L-alanine. 3-Sulfino-L-alanine + 2-Oxoglutarate <=> 3-Sulfinylpyruvate + L-Glutamate (R02619, EC 2.6.1.1). Catalysed by aspartate aminotransferase, cytoplasmic: 133476780, got1; aspartate aminotransferase, mitochondrial: 133474421.
  3-Sulfino-L-alanine <=> L-Cysteine. L-Cysteine + Oxygen <=> 3-Sulfino-L-alanine (R00893, EC 1.13.11.20). Catalysed by cysteine dioxygenase: cdo1 (133475190).
  L-Cysteine + [Enzyme]-cysteine <=> [Enzyme]-S-sulfanylcysteine. [Enzyme]-cysteine + L-Cysteine <=> [Enzyme]-S-sulfanylcysteine + L-Alanine (R07460, EC 2.8.1.7). Catalysed by cysteine desulfurase: nfs1 (133483022).
  3-Sulfino-L-alanine <=> Hypotaurine. 3-Sulfino-L-alanine <=> Hypotaurine + CO2 (R02466, EC 4.1.1.15). Catalysed by glutamate decarboxylase: gad2, 133487188, gad3, 133489057.
  Taurine <=> L-Cysteate. L-Cysteate <=> Taurine + CO2 (R01682, EC 4.1.1.15). Catalysed by glutamate decarboxylase: gad2, 133487188, gad3, 133489057.
  Hypotaurine <=> Taurine. Hypotaurine + NADPH + H+ + Oxygen <=> Taurine + NADP+ + H2O (R12959, EC 1.8.1.-). Catalysed by dimethylaniline monooxygenase (N-oxide forming) / hypotaurine monooxygenase: 133480425, 133480426.
  Mercaptopyruvate <=> L-Cysteine. L-Cysteine + 2-Oxoglutarate <=> Mercaptopyruvate + Glutamate (R00896, EC 2.6.1.1). Catalysed by aspartate aminotransferase, cytoplasmic: 133476780, got1; aspartate aminotransferase, mitochondrial: 133474421.
  Phosphoenolpyruvate <=> Pyruvate. Nucleoside triphosphate + Pyruvate <=> NDP + Phosphoenolpyruvate (R02320, EC 2.7.1.40). Catalysed by pyruvate kinase: pkma, pkmb, pklr.
  Oxaloacetate <=> L-Aspartate. L-Aspartate + H2O + Oxygen <=> Oxaloacetate + Ammonia + Hydrogen peroxide (R00357, EC 1.4.3.2). Catalysed by L-amino-acid oxidase: il4i1.
  2-Oxoglutarate <=> Succinyl-CoA. 2-Oxoglutarate + CoA + NAD+ <=> Succinyl-CoA + CO2 + NADH + H+ (R08549, EC 1.2.1.105). Catalysed by 2-oxoglutarate dehydrogenase E1 component: ogdha, ogdhl, ogdhb; dihydrolipoyl dehydrogenase: dldh; 2-oxoglutarate dehydrogenase E2 component (dihydrolipoamide succinyltransferase): dlst.
  D-Glutamate <=> D-Glutamine. D-Glutamine + H2O <=> D-Glutamate + Ammonia (R01579, EC 3.5.1.2). Catalysed by glutaminase: 133478935, glsb, 133488067.
  D-Glutamate <=> 5-Oxo-D-proline. D-Glutamate <=> 5-Oxo-D-proline + H2O (R01583, EC 4.2.1.48). Catalysed by D-glutamate cyclase: dglucy (133487503).
  trans,trans-Farnesyl diphosphate <=> Squalene. 2 trans,trans-Farnesyl diphosphate + NADPH + H+ <=> Squalene + 2 Diphosphate + NADP+ (R06223, EC 2.5.1.21). Catalysed by farnesyl-diphosphate farnesyltransferase: fdft1.
  Lanosterol <=> 4,4-Dimethyl-5alpha-cholesta-8,14,24-trien-3beta-ol. Lanosterol + 6 Reduced ferredoxin + 6 H+ + 3 Oxygen <=> 4,4-Dimethyl-5alpha-cholesta-8,14,24-trien-3beta-ol + Formate + 6 Oxidized ferredoxin + 4 H2O (R12323, EC 1.14.15.36). Catalysed by sterol 14alpha-demethylase: cyp51a1.
  Zymosterol <=> 5alpha-Cholesta-7,24-dien-3beta-ol (R04804, EC 5.3.3.5). Catalysed by cholestenol Delta-isomerase: ebp.
  Desmosterol <=> Cholesterol. Cholesterol + NADP+ <=> Desmosterol + H+ + NADPH (R01457, EC 1.3.1.72). Catalysed by Delta24-sterol reductase: dhcr24.
  7-Dehydrodesmosterol <=> 7-Dehydrocholesterol. 7-Dehydrodesmosterol + NADPH + H+ <=> 7-Dehydrocholesterol + NADP+ (R07507, EC 1.3.1.72). Catalysed by Delta24-sterol reductase: dhcr24.
  Lathosterol <=> 5alpha-Cholesta-7,24-dien-3beta-ol. Lathosterol + NADP+ <=> 5alpha-Cholesta-7,24-dien-3beta-ol + NADPH + H+ (R05703, EC 1.3.1.72). Catalysed by Delta24-sterol reductase: dhcr24.
  2-Methylpropanoyl-CoA <=> 2-Methylprop-2-enoyl-CoA. 2-Methylpropanoyl-CoA + Acceptor <=> 2-Methylprop-2-enoyl-CoA + Reduced acceptor (R02661, EC 1.3.8.1, 1.3.8.5, 1.3.8.7, 1.3.99.-). Catalysed by butyryl-CoA dehydrogenase: acads; acyl-CoA dehydrogenase: acadm; short-chain 2-methylacyl-CoA dehydrogenase: acadsb; isobutyryl-CoA dehydrogenase: acad8 (133481889).
  2-Methylprop-2-enoyl-CoA <=> (S)-3-Hydroxyisobutyryl-CoA. 2-Methylprop-2-enoyl-CoA + H2O <=> (S)-3-Hydroxyisobutyryl-CoA (R04224, EC 4.2.1.17). Catalysed by enoyl-CoA hydratase: echs1; enoyl-CoA hydratase / 3-hydroxyacyl-CoA dehydrogenase / 3,2-trans-enoyl-CoA isomerase: ehhadh; enoyl-CoA hydratase / long-chain 3-hydroxyacyl-CoA dehydrogenase: hadhaa, hadhab.
